# Phosphatidylethanolamine Biosynthesis PE(20:1(11Z)/22:4(7Z,10Z,13Z,16Z)) (SMP0071594, PW072610)

Organism: Mus musculus
Category: Metabolic
Propagated by homology from PW016327

## Description
Phosphatidylethanolamines (PE) are a class of phospholipids that incorporate a phosphoric acid headgroup into a diacylglycerol backbone. They are the second most abundant phospholipid in eukaryotic cell membranes, and contrary to phosphatidylcholine, it is concentrated with phosphatidylserine in the cell membrane's inner leaflet. In the visualization, all enzymes that are dark green in colour are membrane-localized. The first pathway synthesizes phosphatidylethanolamine from ethanolamine via the Kennedy pathway. First, the cytosol-localized enzyme choline/ethanolamine kinase catalyzes the conversion of choline into phosphocholine. Second, choline-phosphate cytidylyltransferase, localized to the endoplasmic reticulum membrane, catalyzes the conversion of phosphocholine to CDP-choline. Last, choline/ethanolaminephosphotransferase catalyzes phosphatidylcholine biosynthesis from CDP-choline. It requires either magnesium or manganese ions as cofactors. Phosphatidylethanolamine is also synthesized from phosphatidylserine at the mitochondrial inner membrane by phosphatidylserine decarboxylase. Phosphatidylserine, itself, is synthesized using a base-exchange reaction with phosphatidylcholine. This reaction is catalyzed by phosphatidylserine synthase which is located in the endoplasmic reticulum membrane.

## Steps
1. PC(20:1(11Z)/22:4(7Z,10Z,13Z,16Z)) + L-Serine => Choline + PS(20:1(11Z)/22:4(7Z,10Z,13Z,16Z)); catalysed by Phosphatidylserine synthase 1 (Ptdss1); EC 2.7.8.-
2. Transport: PS(20:1(11Z)/22:4(7Z,10Z,13Z,16Z)) [Endoplasmic Reticulum Membrane] => PS(20:1(11Z)/22:4(7Z,10Z,13Z,16Z)) [Mitochondrial Inner Membrane]
3. PS(20:1(11Z)/22:4(7Z,10Z,13Z,16Z)) => PE(20:1(11Z)/22:4(7Z,10Z,13Z,16Z)) + Carbon dioxide; catalysed by Phosphatidylserine decarboxylase proenzyme, mitochondrial (Pisd)
4. Transport: PE(20:1(11Z)/22:4(7Z,10Z,13Z,16Z)) [Endoplasmic Reticulum Membrane] => PE(20:1(11Z)/22:4(7Z,10Z,13Z,16Z)) [Mitochondrial Inner Membrane]
5. Ethanolamine + Adenosine triphosphate => Adenosine diphosphate + Hydrogen Ion + O-Phosphoethanolamine; catalysed by Choline kinase alpha (Chka); EC 2.7.1.82
6. Cytidine triphosphate + O-Phosphoethanolamine => CDP-Ethanolamine + Pyrophosphate; catalysed by Ethanolamine-phosphate cytidylyltransferase (Pcyt2); EC 2.7.7.14
7. CDP-Ethanolamine + DG(20:1(11Z)/22:4(7Z,10Z,13Z,16Z)/0:0) => Cytidine monophosphate + PE(20:1(11Z)/22:4(7Z,10Z,13Z,16Z)); catalysed by Choline/ethanolaminephosphotransferase 1 (Cept1)

## Linked pathways
Phosphatidylcholine Biosynthesis via PC(20:1(11Z)/22:4(7Z,10Z,13Z,16Z))

## Proteins
Phosphatidylserine synthase 1 (Ptdss1, Q99LH2); Ethanolamine-phosphate cytidylyltransferase (Pcyt2, Q922E4); Choline kinase alpha (Chka, O54804); Choline/ethanolaminephosphotransferase 1 (Cept1, Q8BGS7); Phosphatidylserine decarboxylase proenzyme, mitochondrial (Pisd, Q8BSF4)

## Metabolites
Adenosine diphosphate; Adenosine triphosphate; CDP-Ethanolamine; Carbon dioxide; Choline; Cytidine monophosphate; Cytidine triphosphate; DG(20:1(11Z)/22:4(7Z,10Z,13Z,16Z)/0:0); Ethanolamine; Hydrogen Ion; L-Serine; O-Phosphoethanolamine; PC(20:1(11Z)/22:4(7Z,10Z,13Z,16Z)); PE(20:1(11Z)/22:4(7Z,10Z,13Z,16Z)); PS(20:1(11Z)/22:4(7Z,10Z,13Z,16Z)); Pyrophosphate